choline biosynthesis I in an organism or community that the file does not name
Subsystem of filtered-Reactions.tbl (DriesClose/Validation-PaRMMoSaHN), a genome-scale metabolic model of an organism or community that the file does not name. It holds 3 reactions and 1 gene.

reaction | equation | compartment | EC | gene rule | PMID
rxn01478_c0: S-Adenosyl-L-methionine:ethanolamine-phosphate N-methyltransferase | S-Adenosyl-L-methionine + Phosphoethanolamine ⇌ H+ + S-Adenosyl-homocysteine + N-Methylethanolamine phosphate | cytosol | 2.1.1.103 | MAHDIM_05710 | -
rxn04682_c0: S-Adenosyl-L-methionine:phosphodimethylethanolamine N-methyltransferase | H+ + S-Adenosyl-homocysteine + Phosphocholine → S-Adenosyl-L-methionine + Phosphodimethylethanolamine | cytosol | 2.1.1.103 | MAHDIM_05710 | -
rxn04681_c0: S-Adenosyl-L-methionine:methylethanolamine phosphate N-methyltransferase | S-Adenosyl-L-methionine + N-Methylethanolamine phosphate → H+ + S-Adenosyl-homocysteine + Phosphodimethylethanolamine | cytosol | 2.1.1.103 | MAHDIM_05710 | -